PlantCoreMetabolism v1.3.0 (cropsinsilico/ODE_FBA_Photosynthesis2021): GDP-mannosebiosynthesisI
Organism: an organism or community that the file does not name
4 reactions and 12 genes.

1. 2.7.7.13-RXN:Mannose-1-phosphate guanylyltransferase (2.7.7.13_RXN_c)
   MANNOSE-1P + 0.35 aGTP + 0.65 GTP + H+ → 0.65 PPi + GDP-MANNOSE + 0.35 aPPI  (cytoplasm)
   Genes: Glyma.18G034400 or Glyma.06G186400 or Glyma.11G223500

2. PGLUCISOM-RXN:Glucose-6-phosphate isomerase (PGLUCISOM_RXN_c), EC 5.3.1.9
   GLC-6-P ⇌ FRUCTOSE-6P  (cytoplasm)
   Genes: Glyma.19G017200 or Glyma.06G093100 or Glyma.14G180500 or Glyma.06G032500 or Glyma.14G180500 or Glyma.06G093100

3. MANNPISOM-RXN:Mannose-6-phosphate isomerase (MANNPISOM_RXN_c), EC 5.3.1.8
   FRUCTOSE-6P ⇌ MANNOSE-6P  (cytoplasm)
   Genes: Glyma.18G296300 or Glyma.08G365900 or Glyma.19G049300 or Glyma.13G045700

4. PGLUCISOM-RXN:Glucose-6-phosphate isomerase (PGLUCISOM_RXN_p), EC 5.3.1.9
   GLC-6-P ⇌ FRUCTOSE-6P  (plastid)
   Genes: Glyma.06G093100 or Glyma.04G092400 or Glyma.06G032500 or Glyma.04G092400 or Glyma.06G093100